Path2Models BMID000000140969: Biotin metabolism
Organism: Desulfitobacterium hafniense (strain Y51)
9 reactions and 7 genes.
The model assigns no subsystems; reactions are grouped by the KEGG pathway of their KEGG reaction, so a group may be only a fragment of its pathway. Arrows are two-way because the pipeline did not curate directions.

1. Biotinyl-5'-AMP:apo-[carboxylase] ligase (AMP-forming) (MNXR48741_i), EC 6.3.4.10, 6.3.4.11, 6.3.4.15, 6.3.4.9
   H(+) + AMP + Holo-[carboxylase] <-> biotinyl-5'-AMP + Apo-[carboxylase]  (intracellular)
   Genes: DSY0215

2. biotin:CoA ligase (AMP-forming) (MNXR934_i), EC 6.2.1.11, 6.3.4.10, 6.3.4.11, 6.3.4.15, 6.3.4.9
   H(+) + ATP + biotin <-> diphosphate(3-) + biotinyl-5'-AMP  (intracellular)
   Genes: DSY0215

3. dethiobiotin:sulfur sulfurtransferase (MNXR59220_i), EC 2.8.1.6
   2 H(+) + dethiobiotin(1-) + 2 S-adenosyl-L-methionine + 2 e(-) + a sulfur acceptor <-> biotin + 2 5'-deoxyadenosine + 2 L-methionine zwitterion  (intracellular)
   Genes: DSY3492 or DSY3831

4. 3-hydroxyglutaryl-[acp]-methyl-ester:NADP+ oxidoreductase (MNXR61368_i), EC 1.1.1.100
   H(+) + NADPH + 3-Ketoglutaryl-[acp] methyl ester <-> NADP(+) + 3-Hydroxyglutaryl-[acp] methyl ester  (intracellular)
   Genes: DSY2211 or DSY2660

5. 3-hydroxyglutaryl-[acp]-methyl-ester hydro-lyase (MNXR61369_i), EC 4.2.1.59
   H2O + Enoylglutaryl-[acp] methyl ester <-> 3-Hydroxyglutaryl-[acp] methyl ester  (intracellular)
   Genes: DSY4881

6. 3-hydroxypimeloyl-[acp]-methyl-ester:NADP+ oxidoreductase (MNXR61372_i), EC 1.1.1.100
   H(+) + NADPH + 3-Ketopimeloyl-[acp] methyl ester <-> NADP(+) + 3-Hydroxypimeloyl-[acp] methyl ester  (intracellular)
   Genes: DSY2211 or DSY2660

7. 3-hydroxypimeloyl-[acp]-methyl-ester hydro-lyase (MNXR61373_i), EC 4.2.1.59
   H2O + Enoylpimeloyl-[acp] methyl ester <-> 3-Hydroxypimeloyl-[acp] methyl ester  (intracellular)
   Genes: DSY4881

8. glutaryl-[acp]-methyl-ester:malonyl-[acyl-carrier protein] C-acyltransferase (decarboxylating) (MNXR61371_i), EC 2.3.1.179, 2.3.1.41
   CO(2) + holo-[acyl-carrier protein] + 3-Ketopimeloyl-[acp] methyl ester <-> carboxyacetyl-[acyl-carrier protein] + Glutaryl-[acp] methyl ester  (intracellular)
   Genes: DSY2657

9. malonyl-[acyl-carrier protein]-methyl-ester:malonyl-[acyl-carrier protein] C-acyltransferase (MNXR61367_i), EC 2.3.1.179, 2.3.1.41
   CO(2) + holo-[acyl-carrier protein] + 3-Ketoglutaryl-[acp] methyl ester <-> carboxyacetyl-[acyl-carrier protein] + Malonyl-[acp] methyl ester  (intracellular)
   Genes: DSY2657